SRR9205791.asm1 (Gibbons-Lab/2021_microbiome_course_data): Sulfur metabolism
Organism: an organism or community that the file does not name
5 reactions and 3 genes.
The model file names no subsystems; reactions are grouped by the subsystem or pathway that their identifiers have in BiGG, VMH, KEGG or MetaCyc, so a group may be only a fragment of its pathway.

1. Adenosine 5'-phosphosulfate reductase;, EC 1.8.4.10
   Adenosine 5'-phosphosulfate + Reduced thioredoxin → AMP + 2 H+ + Sulfite + Oxidized thioredoxin  (cytosol)
   Genes: k141_42_129 or k141_56_126

2. FMNH2 dependent monooxygenase
   Reduced FMN + O2 + Taurine → Aminoacetaldehyde + FMN C17H19N4O9P + H2O + H+ + Sulfite  (cytosol)

3. Aminoacetaldehyde oxidation
   Aminoacetaldehyde + H2O + NAD+ ⇌ Glycine + 2 H+ + NADH  (cytosol)

4. Metanesulfonate reductase  NADPH2, EC 1.8.2.2
   Methanethiol + 3 H2O + 3 NADP+ ⇌ 4 H+ + Methanesulfonate + 3 NADPH  (cytosol)

5. Sulfite reductase (menaquinol) periplasmic
   2 H+ [periplasm] + 3 Menaquinol 8 [cytosol] + Sulfite [periplasm] → 3 H2O [periplasm] + Hydrogen sulfide [periplasm] + 3 Menaquinone 8 [cytosol]
   Genes: k141_16_75